Psychrobacter_sp__S38_bc33__testmultiplegenomes_RAST_fbamodel_SEED_model (TheMEMOLab/SalmonMicrobialGenomeAtlas_SMGA): Lysine biosynthesis
Organism: Psychrobacter sp.
12 reactions and 11 genes.
The model file names no subsystems; reactions are grouped by the subsystem or pathway that their identifiers have in BiGG, VMH, KEGG or MetaCyc, so a group may be only a fragment of its pathway.

1. rxn03012 (rxn03012_c0), EC 3.5.99.-
   L-2-Amino-6-oxopimelate → H2O + H+ + tetrahydrodipicolinate  (cytosol_0)
   Genes: unknown gene

2. Succinyl CoA 2 3 4 5 tetrahydropyridine 2 6 dicarboxylate N succinyltransferase (rxn03031_c0), EC 2.3.1.117
   H2O + Succinyl-CoA + tetrahydrodipicolinate → CoA + N-Succinyl-L-2-amino-6-oxopimelate  (cytosol_0)
   Genes: Psychrobacter_sp._S38_bc33__testmultiplegenomes.RAST.CDS.196

3. N Succinyl L 2 6 diaminoheptanedioate 2 oxoglutarate amino transferase (rxn03087_c0), EC 2.6.1.17
   2-Oxoglutarate + N-Succinyl-L-2,6-diaminopimelate ⇌ L-Glutamate + N-Succinyl-L-2-amino-6-oxopimelate  (cytosol_0)
   Genes: Psychrobacter_sp._S38_bc33__testmultiplegenomes.RAST.CDS.1599

4. 2,3,4,5-Tetrahydrodipicolinate:NADP+ oxidoreductase (rxn02929_c0), EC 1.3.1.26
   NADP + tetrahydrodipicolinate ⇌ NADPH + H+ + Dihydrodipicolinate  (cytosol_0)
   Genes: Psychrobacter_sp._S38_bc33__testmultiplegenomes.RAST.CDS.1129

5. 2,3,4,5-tetrahydrodipicolinate:NADP+ 4-oxidoreductase (rxn39452_c0)
   H2O + NADP + tetrahydrodipicolinate ⇌ NADPH + H+ + (2S,4S)-4-Hydroxy-2,3,4,5-tetrahydrodipicolinate  (cytosol_0)
   Genes: Psychrobacter_sp._S38_bc33__testmultiplegenomes.RAST.CDS.1129

6. L-aspartate-4-semialdehyde hydro-lyase [adding pyruvate and cyclizing; (2S,4S)-4-hydroxy-2,3,4,5-tetrahydrodipicolinate-forming] (rxn40037_c0), EC 4.3.3.7
   Pyruvate + L-Aspartate4-semialdehyde ⇌ H2O + H+ + (2S,4S)-4-Hydroxy-2,3,4,5-tetrahydrodipicolinate  (cytosol_0)
   Genes: (Psychrobacter_sp._S38_bc33__testmultiplegenomes.RAST.CDS.1276 or Psychrobacter_sp._S38_bc33__testmultiplegenomes.RAST.CDS.2398) or Psychrobacter_sp._S38_bc33__testmultiplegenomes.RAST.CDS.2504

7. 2,3,4,5-tetrahydrodipicolinate:NAD+ 4-oxidoreductase (rxn39451_c0), EC 1.17.1.8
   H2O + NAD + tetrahydrodipicolinate ⇌ NADH + H+ + (2S,4S)-4-Hydroxy-2,3,4,5-tetrahydrodipicolinate  (cytosol_0)
   Genes: Psychrobacter_sp._S38_bc33__testmultiplegenomes.RAST.CDS.1129

8. N-Succinyl-LL-2,6-diaminoheptanedioate amidohydrolase (rxn01973_c0), EC 3.5.1.18
   H2O + N-Succinyl-L-2,6-diaminopimelate ⇌ Succinate + LL-2,6-Diaminopimelate  (cytosol_0)
   Genes: Psychrobacter_sp._S38_bc33__testmultiplegenomes.RAST.CDS.1730

9. LL-2,6-Diaminoheptanedioate 2-epimerase (rxn01974_c0), EC 5.1.1.7
   LL-2,6-Diaminopimelate ⇌ meso-2,6-Diaminopimelate  (cytosol_0)
   Genes: Psychrobacter_sp._S38_bc33__testmultiplegenomes.RAST.CDS.1354

10. UDP N acetylmuramoyl L alanyl D glutamate L meso 2 6 diaminoheptanedioate gamma ligase ADP forming (rxn02011_c0), EC 6.3.2.13
   ATP + meso-2,6-Diaminopimelate + UDP-N-acetylmuramoyl-L-alanyl-D-glutamate → ADP + Phosphate + H+ + UDP-N-acetylmuramoyl-L-alanyl-D-gamma-glutamyl-meso-2-6-diaminopimelate  (cytosol_0)
   Genes: Psychrobacter_sp._S38_bc33__testmultiplegenomes.RAST.CDS.990

11. UDP N acetylmuramoyl L alanyl D glutamyl meso 2 6 diaminoheptanedioate D alanyl D alanine ligaseADP forming (rxn03164_c0), EC 6.3.2.10, 6.3.2.15
   ATP + Ala-Ala + UDP-N-acetylmuramoyl-L-alanyl-D-gamma-glutamyl-meso-2-6-diaminopimelate → ADP + Phosphate + H+ + UDP-N-acetylmuramoyl-L-alanyl-D-glutamyl-6-carboxy-L-lysyl-D-alanyl- D-alanine  (cytosol_0)
   Genes: Psychrobacter_sp._S38_bc33__testmultiplegenomes.RAST.CDS.989

12. meso 2 6 diaminoheptanedioate carboxy lyase L lysine forming (rxn00313_c0), EC 4.1.1.20
   H+ + meso-2,6-Diaminopimelate → CO2 + L-Lysine  (cytosol_0)
   Genes: Psychrobacter_sp._S38_bc33__testmultiplegenomes.RAST.CDS.1353